# Carbon fixation in photosynthetic organisms - Prosthecochloris sp. CIB 2401
KEGG pathway proc00710
Organism: Prosthecochloris sp. CIB 2401 (Prokaryotes > Bacteria > Chlorobiota > Prosthecochloris)
Derived from the reference map by orthology, which does not show that the pathway is active here.
Class: Metabolism > Energy metabolism

[Reductive pentose phosphate cycle (Calvin cycle) (module M00165, partly present)]
(1) CO2 + D-Ribulose 1,5-bisphosphate => 3-Phospho-D-glycerate. D-Ribulose 1,5-bisphosphate + CO2 + H2O <=> 2 3-Phospho-D-glycerate (R00024, EC 4.1.1.39). Catalysed by ribulose-bisphosphate carboxylase large chain: Ptc2401_01898.
(2) 3-Phospho-D-glycerate => 3-Phospho-D-glyceroyl phosphate. ATP + 3-Phospho-D-glycerate <=> ADP + 3-Phospho-D-glyceroyl phosphate (R01512, EC 2.7.2.3). Catalysed by phosphoglycerate kinase: pgk (Ptc2401_02290).
(3) 3-Phospho-D-glyceroyl phosphate => D-Glyceraldehyde 3-phosphate. D-Glyceraldehyde 3-phosphate + Orthophosphate + NAD+ <=> 3-Phospho-D-glyceroyl phosphate + NADH + H+ (R01061, EC 1.2.1.12). Catalysed by glyceraldehyde 3-phosphate dehydrogenase (phosphorylating): gap (Ptc2401_00629).
(4) D-Glyceraldehyde 3-phosphate <=> Glycerone phosphate (R01015, EC 5.3.1.1). Catalysed by triosephosphate isomerase (TIM): tpiA (Ptc2401_00648).
(5) D-Glyceraldehyde 3-phosphate + Glycerone phosphate => D-Fructose 1,6-bisphosphate. D-Fructose 1,6-bisphosphate <=> Glycerone phosphate + D-Glyceraldehyde 3-phosphate (R01068, EC 4.1.2.13). Catalysed by fructose-bisphosphate aldolase, class II: fda (Ptc2401_01098).
(6) D-Fructose 1,6-bisphosphate => D-Fructose 6-phosphate. D-Fructose 1,6-bisphosphate + H2O <=> D-Fructose 6-phosphate + Orthophosphate (R00762, EC 3.1.3.11). Catalysed by fructose-1,6-bisphosphatase I: fbp (Ptc2401_01836).
(7) D-Fructose 6-phosphate + D-Glyceraldehyde 3-phosphate <=> D-Erythrose 4-phosphate + D-Xylulose 5-phosphate (R01067, EC 2.2.1.1). Catalysed by transketolase: tktB (Ptc2401_00784), dxs_2 (Ptc2401_00975), tkt (Ptc2401_01985).
(8) D-Erythrose 4-phosphate + Glycerone phosphate => Sedoheptulose 1,7-bisphosphate. Sedoheptulose 1,7-bisphosphate <=> Glycerone phosphate + D-Erythrose 4-phosphate (R01829, EC 4.1.2.13). Catalysed by fructose-bisphosphate aldolase, class II: fda.
(9) From the product of step 7: D-Erythrose 4-phosphate + D-Fructose 6-phosphate => Sedoheptulose 7-phosphate + D-Glyceraldehyde 3-phosphate. Reaction R08575. No gene is listed for this step.
(10) From the product of step 8: Sedoheptulose 1,7-bisphosphate => Sedoheptulose 7-phosphate. Reaction R01845. No gene is listed for this step.
(11) Sedoheptulose 7-phosphate + D-Glyceraldehyde 3-phosphate <=> D-Ribose 5-phosphate + D-Xylulose 5-phosphate (R01641, EC 2.2.1.1). Catalysed by transketolase: tktB, dxs_2, tkt.
(12) D-Ribose 5-phosphate <=> D-Ribulose 5-phosphate (R01056, EC 5.3.1.6). Catalysed by ribose 5-phosphate isomerase B: rpiB (Ptc2401_01095).
(13) From the product of step 11: D-Xylulose 5-phosphate => D-Ribulose 5-phosphate. D-Ribulose 5-phosphate <=> D-Xylulose 5-phosphate (R01529, EC 5.1.3.1). Catalysed by ribulose-phosphate 3-epimerase: rpe (Ptc2401_00512).
(14) D-Ribulose 5-phosphate => D-Ribulose 1,5-bisphosphate. Reaction R01523. No gene is listed for this step.

[Further reactions]
* Oxaloacetate => (S)-Malate. (S)-Malate + NAD+ <=> Oxaloacetate + NADH + H+ (R00342, EC 1.1.1.37). Catalysed by malate dehydrogenase: mdh (Ptc2401_00606).
* Pyruvate => Phosphoenolpyruvate. ATP + Pyruvate + Orthophosphate <=> AMP + Phosphoenolpyruvate + Diphosphate (R00206, EC 2.7.9.1). Catalysed by pyruvate, orthophosphate dikinase: ppdK (Ptc2401_01847).

[Compounds on the reference map, across all species]
H2O; CO2; Pyruvate; Oxaloacetate; L-Alanine; L-Aspartate; Phosphoenolpyruvate; D-Fructose 6-phosphate; Glycerone phosphate; D-Ribose 5-phosphate; D-Glyceraldehyde 3-phosphate; (S)-Malate; 3-Phospho-D-glycerate; D-Ribulose 5-phosphate; D-Xylulose 5-phosphate; 3-Phospho-D-glyceroyl phosphate; D-Erythrose 4-phosphate; D-Fructose 1,6-bisphosphate; Sedoheptulose 1,7-bisphosphate; D-Ribulose 1,5-bisphosphate; Sedoheptulose 7-phosphate

[Related pathways]
* Glycolysis / Gluconeogenesis; Phenylalanine, tyrosine and tryptophan biosynthesis; Glyoxylate and dicarboxylate metabolism; Other carbon fixation pathways
